Folate biosynthesis in Alteromonas macleodii (strain Balearic Sea AD45)
Subsystem of Path2Models BMID000000142323, a genome-scale metabolic model of Alteromonas macleodii (strain Balearic Sea AD45). It holds 25 reactions and 19 genes.
The model assigns no subsystems; reactions are grouped by the KEGG pathway of their KEGG reaction, so a group may be only a fragment of its pathway. Arrows are two-way because the pipeline did not curate directions.

1. dihydrofolate:NAD+ oxidoreductase, EC 1.5.1.3
   H(+) + NADH(2-) + folate ⇌ dihydrofolate(2-) + NAD(+)  (intracellular)
   Genes: AMBAS45_02665
   KEGG R02235

2. 5,6,7,8-tetrahydrofolate:NAD+ oxidoreductase, EC 1.5.1.3
   H(+) + NADH(2-) + dihydrofolate(2-) ⇌ (6S)-5,6,7,8-tetrahydrofolate + NAD(+)  (intracellular)
   Genes: AMBAS45_02665 or AMBAS45_18060
   KEGG R00936

3. 5,6,7,8-tetrahydrofolate:NAD+ oxidoreductase, EC 1.5.1.3
   2 H(+) + 2 NADH(2-) + folate ⇌ (6S)-5,6,7,8-tetrahydrofolate + 2 NAD(+)  (intracellular)
   Genes: AMBAS45_02665
   KEGG R00937

4. 5,6,7,8-tetrahydrofolate:NADP+ oxidoreductase, EC 1.5.1.3
   H(+) + dihydrofolate(2-) + NADPH ⇌ NADP(+) + (6S)-5,6,7,8-tetrahydrofolate  (intracellular)
   Genes: AMBAS45_02665 or AMBAS45_18060
   KEGG R00939

5. dihydrofolate:NADP+ oxidoreductase, EC 1.5.1.3
   H(+) + NADPH + folate ⇌ dihydrofolate(2-) + NADP(+)  (intracellular)
   Genes: AMBAS45_02665
   KEGG R02236

6. 7,8-dihydropteroate:L-glutamate ligase (ADP-forming), EC 6.3.2.12, 6.3.2.17
   H(+) + dihydrofolate(2-) + ADP + phosphate ⇌ ATP + L-glutamate + 7,8-dihydropteroate  (intracellular)
   Genes: AMBAS45_12230
   KEGG R02237

7. 2-amino-4-hydroxy-6-hydroxymethyl-7,8-dihydropteridine-diphosphate:4-aminobenzoate 2-amino-4-hydroxydihydropteridine-6-methenyltransferase, EC 2.5.1.15
   2-Amino-4-hydroxy-6-hydroxymethyl-7,8-dihydropteridine diphosphate + 4-aminobenzoate ⇌ diphosphate(3-) + 7,8-dihydropteroate  (intracellular)
   Genes: AMBAS45_09270
   KEGG R03067

8. 2-amino-4-hydroxy-6-hydroxymethyl-7,8-dihydropteridine:4-aminobenzoate 2-amino-4-hydroxydihydropteridine-6-methenyltransferase, EC 2.5.1.15
   H2O + 7,8-dihydropteroate ⇌ 4-aminobenzoate + 2-amino-6-(hydroxymethyl)-7,8-dihydropteridin-4-ol  (intracellular)
   Genes: AMBAS45_09270
   KEGG R03066

9. ATP:2-amino-4-hydroxy-6-hydroxymethyl-7,8-dihydropteridine 6'-pyrophosphotransferase, EC 2.7.6.3
   H(+) + 2-Amino-4-hydroxy-6-hydroxymethyl-7,8-dihydropteridine diphosphate + AMP ⇌ ATP + 2-amino-6-(hydroxymethyl)-7,8-dihydropteridin-4-ol  (intracellular)
   Genes: AMBAS45_03230 or AMBAS45_17730
   KEGG R03503

10. 2-amino-4-hydroxy-6-(D-erythro-1,2,3-trihydroxypropyl)-7,8-dihydropteridine glycolaldehyde-lyase, EC 4.1.2.25
   7,8-dihydroneopterin ⇌ glycolaldehyde + 2-amino-6-(hydroxymethyl)-7,8-dihydropteridin-4-ol  (intracellular)
   Genes: AMBAS45_03225
   KEGG R03504

11. 4-amino-4-deoxychorismate pyruvate-lyase, EC 4.1.3.38
   H(+) + pyruvate + 4-aminobenzoate ⇌ 4-amino-4-deoxychorismate(1-)  (intracellular)
   Genes: AMBAS45_08510
   KEGG R05553

12. chorismate:L-glutamine aminotransferase, EC 2.6.1.85
   chorismate(2-) + L-glutamine zwitterion ⇌ 4-amino-4-deoxychorismate(1-) + L-glutamate  (intracellular)
   Genes: AMBAS45_09960
   KEGG R01716

13. Tetrahydrofolyl-[Glu](n):L-glutamate gamma-ligase (ADP-forming), EC 6.3.2.17
   Tetrahydrofolyl-[Glu](n) + ATP + L-glutamate ⇌ Tetrahydrofolyl-[Glu](n) + ADP + phosphate  (intracellular)
   Genes: AMBAS45_12230
   KEGG R04241

14. Tetrahydrofolate:L-glutamate gamma-ligase (ADP-forming), EC 6.3.2.17
   ATP + (6S)-5,6,7,8-tetrahydrofolate + L-glutamate ⇌ a tetrahydrofolate-glutamate + ADP + phosphate  (intracellular)
   Genes: AMBAS45_12230
   KEGG R00942

15. GTP 8,9-lyase (cyclic pyranopterin monophosphate-forming), EC 4.1.99.18
   H2O + GTP ⇌ diphosphate(3-) + cyclic pyranopterin monophosphate hydrate  (intracellular)
   Genes: AMBAS45_06650 or AMBAS45_11345
   KEGG R09394

16. R09395
   cyclic pyranopterin monophosphate hydrate + 2 a sulfur acceptor ⇌ Molybdopterin  (intracellular)
   Genes: AMBAS45_11335 or AMBAS45_11340
   KEGG R09395

17. 5,6,7,8-tetrahydrofolate:NADP+ oxidoreductase, EC 1.5.1.3
   2 H(+) + 2 NADPH + folate ⇌ 2 NADP(+) + (6S)-5,6,7,8-tetrahydrofolate  (intracellular)
   Genes: AMBAS45_02665
   KEGG R00940

18. 7-aminomethyl-7-carbaguanine:NADP+ oxidoreductase, EC 1.7.1.13
   3 H(+) + 7-cyano-7-deazaguanine + 2 NADPH ⇌ 7-ammoniomethyl-7-deazaguanine + 2 NADP(+)  (intracellular)
   Genes: AMBAS45_04640
   KEGG R07605

19. 2-Amino-4-hydroxy-6-(erythro-1,2,3-trihydroxypropyl) dihydropteridine triphosphate hydrolase, EC 3.5.4.16
   H(+) + H2O + 7,8-dihydroneopterin 3'-triphosphate(4-) ⇌ 2,5-Diamino-6-(5'-triphosphoryl-3',4'-trihydroxy-2'-oxopentyl)- amino-4-oxopyrimidine  (intracellular)
   Genes: AMBAS45_18055
   KEGG R04639

20. 2,5-Diaminopyrimidine nucleoside triphosphate mutase, EC 3.5.4.16
   H(+) + triaminopyrimidine triphosphate ⇌ 2,5-Diamino-6-(5'-triphosphoryl-3',4'-trihydroxy-2'-oxopentyl)- amino-4-oxopyrimidine  (intracellular)
   Genes: AMBAS45_18055
   KEGG R05048

21. GTP 8,9-hydrolase, EC 3.5.4.16
   H(+) + H2O + GTP ⇌ Formamidopyrimidine nucleoside triphosphate  (intracellular)
   Genes: AMBAS45_18055
   KEGG R00428

22. formamidopyrimidine nucleoside triphosphate amidohydrolase, EC 3.5.4.16
   H2O + Formamidopyrimidine nucleoside triphosphate ⇌ 2 H(+) + formate + triaminopyrimidine triphosphate  (intracellular)
   Genes: AMBAS45_18055
   KEGG R05046

23. 2-Amino-4-hydroxy-6-(erythro-1,2,3-trihydroxypropyl) dihydropteridine triphosphate phosphohydrolase (alkaline optimum), EC 3.1.3.1
   3 H2O + 7,8-dihydroneopterin 3'-triphosphate(4-) ⇌ 2 H(+) + 3 phosphate + 7,8-dihydroneopterin  (intracellular)
   Genes: AMBAS45_13565 or AMBAS45_17300
   KEGG R04620

24. 6-carboxy-5,6,7,8-tetrahydropterin ammonia-lyase, EC 4.3.99.3
   H(+) + 6-carboxy-5,6,7,8-tetrahydropterin ⇌ NH4(+) + 7-carboxy-7-deazaguanine  (intracellular)
   Genes: AMBAS45_05900
   KEGG R10002

25. 7-carboxy-7-carbaguanine:ammonia ligase (ADP-forming), EC 6.3.4.20
   H(+) + H2O + 7-cyano-7-deazaguanine + ADP + phosphate ⇌ NH4(+) + ATP + 7-carboxy-7-deazaguanine  (intracellular)
   Genes: AMBAS45_05895
   KEGG R09978